A KEGG organism pathway
Organism: Acetobacter pasteurianus IFO 3283-12 (Prokaryotes > Bacteria > Alphaproteobacteria > Acetobacter)
Derived from the reference map by orthology, which does not show that the pathway is active here.
Only part of this genome's gene assignments is listed here.

[Reactions]
* 5-Aminopentanoate <=> 5-Oxopentanoate. 5-Aminopentanoate + 2-Oxoglutarate <=> 5-Oxopentanoate + L-Glutamate (R02274, EC 2.6.1.48). Catalysed by 4-aminobutyrate aminotransferase / (S)-3-amino-2-methylpropionate transaminase / 5-aminovalerate transaminase: APA12_25330.
* 5-Oxopentanoate <=> Glutarate. 5-Oxopentanoate + NAD+ + H2O <=> Glutarate + NADH + H+ (R02401, EC 1.2.1.20). Catalysed by succinate-semialdehyde dehydrogenase / glutarate-semialdehyde dehydrogenase: APA12_00240, APA12_13150, APA12_20540, APA12_22400, APA12_40440.
* Delta1-Piperideine-2-carboxylate => L-Pipecolate. L-Pipecolate + NADP+ <=> Delta1-Piperideine-2-carboxylate + NADPH + H+ (R02203, EC 1.5.1.1). Catalysed by 1-piperideine-2-carboxylate/1-pyrroline-2-carboxylate reductase [NAD(P)H]: APA12_08140.
* [Dihydrolipoyllysine-residue succinyltransferase] S-glutaryldihydrolipoyllysine => Glutaryl-CoA. Glutaryl-CoA + Enzyme N6-(dihydrolipoyl)lysine <=> CoA + [Dihydrolipoyllysine-residue succinyltransferase] S-glutaryldihydrolipoyllysine (R02571, EC 2.3.1.61). Catalysed by 2-oxoglutarate dehydrogenase E2 component (dihydrolipoamide succinyltransferase): APA12_07670.
* Enzyme N6-(dihydrolipoyl)lysine => Enzyme N6-(lipoyl)lysine. Enzyme N6-(dihydrolipoyl)lysine + NAD+ <=> Enzyme N6-(lipoyl)lysine + NADH + H+ (R07618, EC 1.8.1.4). Catalysed by dihydrolipoyl dehydrogenase: APA12_07680, APA12_12150.
* 5-Aminopentanal => 5-Aminopentanoate. 5-Aminopentanal + NAD+ + H2O <=> 5-Aminopentanoate + NADH + H+ (R12215, EC 1.2.1.19). Catalysed by aminobutyraldehyde dehydrogenase: APA12_22210.
* L-Lysine <=> (3S)-3,6-Diaminohexanoate (R00461, EC 5.4.3.2). Catalysed by lysine 2,3-aminomutase: APA12_02760.
* Acetoacetate + Butanoyl-CoA => Acetoacetyl-CoA. Butanoyl-CoA + Acetoacetate <=> Butanoic acid + Acetoacetyl-CoA (R01365, EC 2.8.3.9). Catalysed by acetate CoA/acetoacetate CoA-transferase beta subunit: APA12_05690.
* Delta1-Piperideine-2-carboxylate => L-Pipecolate. L-Pipecolate + NAD+ <=> Delta1-Piperideine-2-carboxylate + NADH + H+ (R02201, EC 1.5.1.1). Catalysed by 1-piperideine-2-carboxylate/1-pyrroline-2-carboxylate reductase [NAD(P)H]: APA12_08140.
* 4-Trimethylammoniobutanal => 4-Trimethylammoniobutanoate. 4-Trimethylammoniobutanal + NAD+ + H2O <=> 4-Trimethylammoniobutanoate + NADH + H+ (R03283, EC 1.2.1.3). Catalysed by aldehyde dehydrogenase (NAD+): APA12_20430.

The pathway described above: Lysine degradation - Acetobacter pasteurianus IFO 3283-12
KEGG pathway apg00310
Class: Metabolism > Amino acid metabolism
